Organism: Saccharomyces cerevisiae S288C
Source: YMDB

Reactions of these enzymes among the pathway's metabolites:
1. PA(10:0/16:1(9Z)) + Hydrogen Ion + Cytidine triphosphate => Pyrophosphate + CDP-DG(10:0/16:1(9Z)); enzyme: Phosphatidate cytidylyltransferase (CDS1), Phosphatidate cytidylyltransferase, mitochondrial (TAM41)
2. CDP-DG(10:0/16:1(9Z)) + Glycerol 3-phosphate => PGP(16:0/16:0) + Hydrogen Ion + Cytidine monophosphate; enzyme: CDP-diacylglycerol--glycerol-3-phosphate 3-phosphatidyltransferase (PGS1)
3. PGP(16:0/16:0) + water => phosphate + PG(16:0/16:0); enzyme: Phosphatidylglycerophosphatase GEP4, mitochondrial (GEP4)
4. PG(16:0/16:0) + CDP-DG(18:1(9Z)/28:0) => Cytidine monophosphate + Hydrogen Ion + CL(10:0/16:1(9Z)/18:1(9Z)/28:0); enzyme: Cardiolipin synthase (CRD1)
5. CL(10:0/16:1(9Z)/18:1(9Z)/28:0) => 1-MLCL(0:0/10:0/16:1(9Z)/18:1(9Z)); enzyme: Cld1p (N1P9W4)
6. 2-MLCL(10:0/16:1(9Z)/18:1(9Z)/0:0) => CL(10:0/16:1(9Z)/18:1(9Z)/28:0); enzyme: Taz1p (N1NWI7)

Proteins:
Probable 1-acyl-sn-glycerol-3-phosphate acyltransferase (SLC1, YDL052C, P33333); Glycerol-3-phosphate O-acyltransferase 1 (GPT1, YBL011W, P32784); Glycerol-3-phosphate O-acyltransferase 2 (GPT2, YKR067W, P36148); Lysophospholipid acyltransferase (ALE1, YOR175C, Q08548); CDP-diacylglycerol--glycerol-3-phosphate 3-phosphatidyltransferase (PGS1, YCL004W, P25578); Phosphatidate cytidylyltransferase (CDS1, YBR029C, P38221); Cardiolipin synthase (CRD1, YDL142C, Q07560); Lipase 5 (TGL5, YOR081C, Q12043); Lipase 4 (TGL4, YKR089C, P36165); Phosphatidylglycerophosphatase GEP4, mitochondrial (GEP4, YHR100C, P38812); Taz1p (N1NWI7); Cld1p (N1P9W4); Mitochondrial distribution and morphology protein 35 (MDM35, YKL053C-A, O60200); Mitochondrial distribution and morphology protein 10 (MDM10, YAL010C, P18409); Maintenance of mitochondrial morphology protein 1 (MMM1, YLL006W, P41800); Mitochondrial distribution and morphology protein 34 (MDM34, YGL219C, P53083); Phosphatidate cytidylyltransferase, mitochondrial (TAM41, YGR046W, P53230); Protein UPS1, mitochondrial (UPS1, YLR193C, Q05776); Lysophosphatidic acid:oleoyl-CoA acyltransferase 1 (LOA1, YPR139C, Q06508); Mitochondrial distribution and morphology protein 12 (MDM12, YOL009C, Q92328)

Metabolites:
Coenzyme A; Glycerol 3-phosphate; Pyrophosphate; LPA(16:0/0:0); Cytidine triphosphate; Palmityl-CoA; Dihydroxyacetone phosphate; Cytidine monophosphate; NADPH; NADP; hexadec-2-enoyl-CoA; palmitoyl-CoA; hydron; water; phosphate; PA(16:0/16:1(9Z)); CL(10:0/16:1(9Z)/18:1(9Z)/28:0); 1-MLCL(0:0/10:0/16:1(9Z)/18:1(9Z)); 2-MLCL(10:0/16:1(9Z)/18:1(9Z)/0:0); CDP-DG(10:0/16:1(9Z)); CDP-DG(18:1(9Z)/28:0); PA(10:0/16:1(9Z)); PGP(16:0/16:0); PG(16:0/16:0); Glycerone phosphate

Pathway: Cardiolipin Biosynthesis CL(10:0/16:1(9Z)/18:1(9Z)/28:0) (PW005558)